Cardiolipin Biosynthesis CL(18:2(9Z,12Z)/18:1(9Z)/20:3(11Z,14Z,17Z)/20:2(11Z,14Z)) (SMP0295266, PW300909)

Organism: Mus musculus
Category: Metabolite Pathway / Metabolic
Propagated by homology from PW219196

Reactions among these elements
1. Dihydroxyacetone phosphate + NADH => Glycerol 3-phosphate + NAD; catalyst: Glycerol-3-phosphate dehydrogenase [NAD(+)], cytoplasmic (Gpd1)
2. Linoleoyl-CoA + Glycerol 3-phosphate => Coenzyme A + LysoPA(18:2(9Z,12Z)/0:0); catalyst: Glycerol-3-phosphate acyltransferase (Gpam), glycerol-3-phosphate acyltransferase
3. LysoPA(18:2(9Z,12Z)/0:0) + Oleoyl-CoA => PA(18:2(9Z,12Z)/18:1(9Z)) + Coenzyme A; catalyst: 1-Acyl-sn-glycerol-3-phosphate acyltransferase epsilon (Agpat5)
4. Cytidine triphosphate + PA(18:2(9Z,12Z)/18:1(9Z)) => Pyrophosphate + CDP-DG(18:2(9Z,12Z)/18:1(9Z)); catalyst: Phosphatidate cytidylyltransferase 2 (Cds2)
5. CDP-DG(18:2(9Z,12Z)/18:1(9Z)) + Glycerol 3-phosphate => PGP(18:2(9Z,12Z)/18:1(9Z)) + Cytidine monophosphate; catalyst: CDP-diacylglycerol--glycerol-3-phosphate 3-phosphatidyltransferase, mitochondrial (Pgs1)

Proteins
Glycerol-3-phosphate dehydrogenase [NAD(+)], cytoplasmic (Gpd1, P13707); Glycerol-3-phosphate dehydrogenase [NAD(+)], cytoplasmic (Gpd1, Q5DTS5); 1-Acyl-sn-glycerol-3-phosphate acyltransferase epsilon (Agpat5, Q9D1E8); 1-acyl-sn-glycerol-3-phosphate acyltransferase epsilon (Agpat5, Q8CGN6); Phosphatidate cytidylyltransferase 2 (Cds2, Q99L43); Phosphatidate cytidylyltransferase 2 (Cds2, Q6NSU1); CDP-diacylglycerol--glycerol-3-phosphate 3-phosphatidyltransferase, mitochondrial (Pgs1, Q8BHF7); CDP-diacylglycerol--glycerol-3-phosphate 3-phosphatidyltransferase, mitochondrial (Pgs1, Q8R4R7); Phosphatidylglycerophosphatase and protein-tyrosine phosphatase 1 (Ptpmt1, Q66GT5); Phosphatidylglycerophosphatase and protein-tyrosine phosphatase 1 (Ptpmt1, Q9D622); Glycerol-3-phosphate acyltransferase; Cardiolipin synthase

Genes in the diagram
Gpam, Crls1

Metabolites
CDP-DG(18:2(9Z,12Z)/18:1(9Z)); Coenzyme A; Cytidine monophosphate; Cytidine triphosphate; Dihydroxyacetone phosphate; Glycerol 3-phosphate; Hydrogen Ion; Linoleoyl-CoA; LysoPA(18:2(9Z,12Z)/0:0); NAD; NADH; Oleoyl-CoA; PA(18:2(9Z,12Z)/18:1(9Z)); PG(16:0/16:0); PGP(18:2(9Z,12Z)/18:1(9Z)); Phosphate; Pyrophosphate; Water

Description
Cardiolipin (CL) is an important component of the inner mitochondrial membrane where it constitutes about 20% of the total lipid composition. It is essential for the optimal function of numerous enzymes that are involved in mitochondrial energy metabolism (Wikipedia). Cardiolipin biosynthesis occurs mainly in the mitochondria, but there also exists an alternative synthesis route for CDP-diacylglycerol that takes place in the endoplasmic reticulum. This second route may supplement this pathway. All membrane-localized enzymes are coloured dark green in the image. First, dihydroxyacetone phosphate (or glycerone phosphate) from glycolysis is used by the cytosolic enzyme glycerol-3-phosphate dehydrogenase [NAD(+)] to synthesize sn-glycerol 3-phosphate. Second, the mitochondrial outer membrane enzyme glycerol-3-phosphate acyltransferase esterifies an acyl-group to the sn-1 position of sn-glycerol 3-phosphate to form 1-acyl-sn-glycerol 3-phosphate (lysophosphatidic acid or LPA). Third, the enzyme 1-acyl-sn-glycerol-3-phosphate acyltransferase converts LPA into phosphatidic acid (PA or 1,2-diacyl-sn-glycerol 3-phosphate) by esterifying an acyl-group to the sn-2 position of the glycerol backbone. PA is then transferred to the inner mitochondrial membrane to continue cardiolipin synthesis. Fourth, magnesium-dependent phosphatidate cytidylyltransferase catalyzes the conversion of PA into CDP-diacylglycerol. Fifth, CDP-diacylglycerol--glycerol-3-phosphate 3-phosphatidyltransferase synthesizes phosphatidylglycerophosphate (PGP). Sixth, phosphatidylglycerophosphatase and protein-tyrosine phosphatase dephosphorylates PGP to form phosphatidylglycerol (PG). Last, cardiolipin synthase catalyzes the synthesis of cardiolipin by transferring a phosphatidyl group from a second CDP-diacylglycerol to PG. It requires a divalent metal cation cofactor.

References
PMID 3027100, PMID 3755721, PMID 3015943, PMID 1721057, PMID 16682971, PMID 16141072